# Cardiolipin Biosynthesis CL(12:0/14:0/18:1(11Z)/22:0) (PW006275)

Organism: Saccharomyces cerevisiae S288C
Source: YMDB

## Reactions of these enzymes among the pathway's metabolites
1. PA(12:0/14:0) + Hydrogen Ion + Cytidine triphosphate => Pyrophosphate + CDP-DG(12:0/14:0); enzyme: Phosphatidate cytidylyltransferase (CDS1), Phosphatidate cytidylyltransferase, mitochondrial (TAM41)
2. CDP-DG(12:0/14:0) + Glycerol 3-phosphate => PGP(16:0/16:0) + Hydrogen Ion + Cytidine monophosphate; enzyme: CDP-diacylglycerol--glycerol-3-phosphate 3-phosphatidyltransferase (PGS1)
3. PGP(16:0/16:0) + water => phosphate + PG(16:0/16:0); enzyme: Phosphatidylglycerophosphatase GEP4, mitochondrial (GEP4)
4. PG(16:0/16:0) + CDP-DG(18:1(11Z)/22:0) => Cytidine monophosphate + Hydrogen Ion + CL(12:0/14:0/18:1(11Z)/22:0); enzyme: Cardiolipin synthase (CRD1)
5. CL(12:0/14:0/18:1(11Z)/22:0) => 1-MLCL(0:0/16:0/16:0/16:0); enzyme: Cld1p (N1P9W4)
6. 2-MLCL(16:0/16:0/16:0/0:0) => CL(12:0/14:0/18:1(11Z)/22:0); enzyme: Taz1p (N1NWI7)

## Proteins
Probable 1-acyl-sn-glycerol-3-phosphate acyltransferase (SLC1, YDL052C, P33333); Glycerol-3-phosphate O-acyltransferase 1 (GPT1, YBL011W, P32784); Glycerol-3-phosphate O-acyltransferase 2 (GPT2, YKR067W, P36148); Lysophospholipid acyltransferase (ALE1, YOR175C, Q08548); CDP-diacylglycerol--glycerol-3-phosphate 3-phosphatidyltransferase (PGS1, YCL004W, P25578); Phosphatidate cytidylyltransferase (CDS1, YBR029C, P38221); Cardiolipin synthase (CRD1, YDL142C, Q07560); Lipase 5 (TGL5, YOR081C, Q12043); Lipase 4 (TGL4, YKR089C, P36165); Phosphatidylglycerophosphatase GEP4, mitochondrial (GEP4, YHR100C, P38812); Taz1p (N1NWI7); Cld1p (N1P9W4); Mitochondrial distribution and morphology protein 35 (MDM35, YKL053C-A, O60200); Mitochondrial distribution and morphology protein 10 (MDM10, YAL010C, P18409); Maintenance of mitochondrial morphology protein 1 (MMM1, YLL006W, P41800); Mitochondrial distribution and morphology protein 34 (MDM34, YGL219C, P53083); Phosphatidate cytidylyltransferase, mitochondrial (TAM41, YGR046W, P53230); Protein UPS1, mitochondrial (UPS1, YLR193C, Q05776); Lysophosphatidic acid:oleoyl-CoA acyltransferase 1 (LOA1, YPR139C, Q06508); Mitochondrial distribution and morphology protein 12 (MDM12, YOL009C, Q92328)

## Metabolites
Coenzyme A; Glycerol 3-phosphate; Pyrophosphate; LPA(16:0/0:0); Cytidine triphosphate; Palmityl-CoA; Dihydroxyacetone phosphate; Cytidine monophosphate; NADPH; NADP; hexadec-2-enoyl-CoA; palmitoyl-CoA; hydron; water; phosphate; PA(16:0/16:1(9Z)); CL(12:0/14:0/18:1(11Z)/22:0); 1-MLCL(0:0/16:0/16:0/16:0); 2-MLCL(16:0/16:0/16:0/0:0); CDP-DG(12:0/14:0); CDP-DG(18:1(11Z)/22:0); PA(12:0/14:0); PGP(16:0/16:0); PG(16:0/16:0); Glycerone phosphate